One subsystem of AGORA2 Escherichia coli DEC10D, a genome-scale metabolic model of Escherichia coli DEC10D, version 2.01: 1144 reactions (part 6 of 6).

966. D-serine diffusion extracellular to periplasm
   D-serine [extracellular space] <-> D-serine [periplasm]

967. d_Serine transport via proton symport, periplasmatic
   proton [periplasm] + D-serine [periplasm] <-> proton [cytosol] + D-serine [cytosol]

968. L-serine diffusion extracellular to periplasm
   L-serine [extracellular space] <-> L-serine [periplasm]

969. Major Facilitator (Mfs) Tcdb:2.A.18.8.1, periplasmatic
   proton [periplasm] + L-serine [periplasm] -> proton [cytosol] + L-serine [cytosol]

970. Major Facilitator (Mfs) Tcdb:2.A.1.44.1, periplasmatic
   L-serine [periplasm] <-> L-serine [cytosol]

971. Nw 1689 Acyl Glucuronide diffusion extracellular to periplasm
   Nw 1689 Acyl Glucuronide [extracellular space] <-> Nw 1689 Acyl Glucuronide [periplasm]

972. Glucuronate transport in via proton symport Nw 1689 Acyl Glucuronide, periplasmatic
   proton [periplasm] + Nw 1689 Acyl Glucuronide [periplasm] -> proton [cytosol] + Nw 1689 Acyl Glucuronide [cytosol]

973. beta-glucuronidase reaction product export Nw 1689 (N-Dealkylated Safinamide), periplasmatic
   Nw 1689 (N-Dealkylated Safinamide) [cytosol] -> Nw 1689 (N-Dealkylated Safinamide) [periplasm]

974. Nw 1689 (N-Dealkylated Safinamide) diffusion extracellular to periplasm
   Nw 1689 (N-Dealkylated Safinamide) [extracellular space] <-> Nw 1689 (N-Dealkylated Safinamide) [periplasm]

975. Sulfathiazole Glucuronide diffusion extracellular to periplasm
   Sulfathiazole Glucuronide [extracellular space] <-> Sulfathiazole Glucuronide [periplasm]

976. Glucuronate transport in via proton symport Sulfathiazole Glucuronide, periplasmatic
   proton [periplasm] + Sulfathiazole Glucuronide [periplasm] -> proton [cytosol] + Sulfathiazole Glucuronide [cytosol]

977. beta-glucuronidase reaction product export Sulfathiazole, periplasmatic
   Sulfathiazole [cytosol] -> Sulfathiazole [periplasm]

978. Sulfathiazole diffusion extracellular to periplasm
   Sulfathiazole [extracellular space] <-> Sulfathiazole [periplasm]

979. Siroheme diffusion extracellular to periplasm
   Siroheme [extracellular space] <-> Siroheme [periplasm]

980. Siroheme transport via ABC system, periplasmatic
   ATP [cytosol] + Water [cytosol] + Siroheme [periplasm] -> ADP [cytosol] + proton [cytosol] + hydrogenphosphate [cytosol] + Siroheme [cytosol]

981. simvastatin-acyl-glucuronide diffusion extracellular to periplasm
   simvastatin-acyl-glucuronide [extracellular space] <-> simvastatin-acyl-glucuronide [periplasm]

982. Glucuronate transport in via proton symport simvastatin-acyl-glucuronide, periplasmatic
   proton [periplasm] + simvastatin-acyl-glucuronide [periplasm] -> proton [cytosol] + simvastatin-acyl-glucuronide [cytosol]

983. 2-Sulfamoylacetylphenol Glucuronide diffusion extracellular to periplasm
   2-Sulfamoylacetylphenol Glucuronide [extracellular space] <-> 2-Sulfamoylacetylphenol Glucuronide [periplasm]

984. Glucuronate transport in via proton symport 2-Sulfamoylacetylphenol Glucuronide, periplasmatic
   proton [periplasm] + 2-Sulfamoylacetylphenol Glucuronide [periplasm] -> proton [cytosol] + 2-Sulfamoylacetylphenol Glucuronide [cytosol]

985. beta-glucuronidase reaction product export 2-Sulfamoylacetylphenol, periplasmatic
   2-Sulfamoylacetylphenol [cytosol] -> 2-Sulfamoylacetylphenol [periplasm]

986. 2-Sulfamoylacetylphenol diffusion extracellular to periplasm
   2-Sulfamoylacetylphenol [extracellular space] <-> 2-Sulfamoylacetylphenol [periplasm]

987. beta-glucuronidase reaction product export simvastatin dihydroxy acid form, periplasmatic
   simvastatin dihydroxy acid form [cytosol] -> simvastatin dihydroxy acid form [periplasm]

988. simvastatin dihydroxy acid form diffusion extracellular to periplasm
   simvastatin dihydroxy acid form [extracellular space] <-> simvastatin dihydroxy acid form [periplasm]

989. SN38 glucuronide diffusion extracellular to periplasm
   SN38 glucuronide [extracellular space] <-> SN38 glucuronide [periplasm]

990. Glucuronate transport in via proton symport SN38 glucuronide, periplasmatic
   proton [periplasm] + SN38 glucuronide [periplasm] -> proton [cytosol] + SN38 glucuronide [cytosol]

991. beta-glucuronidase reaction product export SN-38 (active metabolite of irinotecan), periplasmatic
   SN-38 [cytosol] -> SN-38 [periplasm]

992. SN-38 diffusion extracellular to periplasm
   SN-38 [extracellular space] <-> SN-38 [periplasm]

993. sulfate diffusion extracellular to periplasm
   sulfate [extracellular space] <-> sulfate [periplasm]

994. sulfate transport in via proton symport, periplasmatic
   proton [periplasm] + sulfate [periplasm] <-> proton [cytosol] + sulfate [cytosol]

995. sulfate transport via ABC system, periplasmatic, EC 3.6.3.25
   ATP [cytosol] + Water [cytosol] + sulfate [periplasm] -> ADP [cytosol] + proton [cytosol] + hydrogenphosphate [cytosol] + sulfate [cytosol]

996. Spermidine diffusion extracellular to periplasm
   Spermidine [extracellular space] <-> Spermidine [periplasm]

997. spermidine transport via ABC system, periplasmatic, EC 3.6.3.31
   ATP [cytosol] + Water [cytosol] + Spermidine [periplasm] -> ADP [cytosol] + proton [cytosol] + hydrogenphosphate [cytosol] + Spermidine [cytosol]

998. Sulfinpyrazone Glucuronide diffusion extracellular to periplasm
   Sulfinpyrazone Glucuronide [extracellular space] <-> Sulfinpyrazone Glucuronide [periplasm]

999. Glucuronate transport in via proton symport Sulfinpyrazone Glucuronide, periplasmatic
   proton [periplasm] + Sulfinpyrazone Glucuronide [periplasm] -> proton [cytosol] + Sulfinpyrazone Glucuronide [cytosol]

1000. Sulfinpyrazone Sulfone Glucuronide diffusion extracellular to periplasm
   Sulfinpyrazone Sulfone Glucuronide [extracellular space] <-> Sulfinpyrazone Sulfone Glucuronide [periplasm]

1001. Glucuronate transport in via proton symport Sulfinpyrazone Sulfone Glucuronide, periplasmatic
   proton [periplasm] + Sulfinpyrazone Sulfone Glucuronide [periplasm] -> proton [cytosol] + Sulfinpyrazone Sulfone Glucuronide [cytosol]

1002. beta-glucuronidase reaction product export Sulfinpyrazone Sulfone, periplasmatic
   Sulfinpyrazone Sulfone [cytosol] -> Sulfinpyrazone Sulfone [periplasm]

1003. Sulfinpyrazone Sulfone diffusion extracellular to periplasm
   Sulfinpyrazone Sulfone [extracellular space] <-> Sulfinpyrazone Sulfone [periplasm]

1004. beta-glucuronidase reaction product export Sulfinpyrazone, periplasmatic
   Sulfinpyrazone [cytosol] -> Sulfinpyrazone [periplasm]

1005. Sulfinpyrazone diffusion extracellular to periplasm
   Sulfinpyrazone [extracellular space] <-> Sulfinpyrazone [periplasm]

1006. Sitagliptin M3 (Ether Glucuronide Conjugate Of A Hydroxylated Derivative) diffusion extracellular to periplasm
   Sitagliptin M3 (Ether Glucuronide Conjugate Of A Hydroxylated Derivative) [extracellular space] <-> Sitagliptin M3 (Ether Glucuronide Conjugate Of A Hydroxylated Derivative) [periplasm]

1007. Glucuronate transport in via proton symport Sitagliptin M3 (Ether Glucuronide Conjugate Of A Hydroxylated Derivative), periplasm... <Preview truncated at 128 characters>
   proton [periplasm] + Sitagliptin M3 (Ether Glucuronide Conjugate Of A Hydroxylated Derivative) [periplasm] -> proton [cytosol] + Sitagliptin M3 (Ether Glucuronide Conjugate Of A Hydroxylated Derivative) [cytosol]

1008. Sitagliptin M4 (N-Carbomyl Glucuronide Conjugate) diffusion extracellular to periplasm
   Sitagliptin M4 (N-Carbomyl Glucuronide Conjugate) [extracellular space] <-> Sitagliptin M4 (N-Carbomyl Glucuronide Conjugate) [periplasm]

1009. Glucuronate transport in via proton symport Sitagliptin M4 (N-Carbomyl Glucuronide Conjugate), periplasmatic
   proton [periplasm] + Sitagliptin M4 (N-Carbomyl Glucuronide Conjugate) [periplasm] -> proton [cytosol] + Sitagliptin M4 (N-Carbomyl Glucuronide Conjugate) [cytosol]

1010. beta-glucuronidase reaction product export Sitagliptin, periplasmatic
   Sitagliptin [cytosol] -> Sitagliptin [periplasm]

1011. Sitagliptin diffusion extracellular to periplasm
   Sitagliptin [extracellular space] <-> Sitagliptin [periplasm]

1012. Stachyose diffusion extracellular to periplasm
   Stachyose [extracellular space] <-> Stachyose [periplasm]

1013. stachyose transport via ABC system (import), periplasmatic
   ATP [cytosol] + Water [cytosol] + Stachyose [periplasm] -> ADP [cytosol] + proton [cytosol] + hydrogenphosphate [cytosol] + Stachyose [cytosol]

1014. Sucrose diffusion extracellular to periplasm
   Sucrose [extracellular space] <-> Sucrose [periplasm]

1015. sucrose transport via PEP:Pyr PTS, periplasmatic
   Phosphoenolpyruvate [cytosol] + Sucrose [periplasm] -> Pyruvate [cytosol] + Sucrose 6-phosphate [cytosol]

1016. sulfoacetate diffusion extracellular to periplasm
   sulfoacetate [extracellular space] <-> sulfoacetate [periplasm]

1017. sulfoacetate transport via ABC system, periplasmatic
   ATP [cytosol] + Water [cytosol] + sulfoacetate [periplasm] -> ADP [cytosol] + proton [cytosol] + hydrogenphosphate [cytosol] + sulfoacetate [cytosol]

1018. S-4-Hydroxywarfarin Glucuronate diffusion extracellular to periplasm
   S-4-Hydroxywarfarin Glucuronate [extracellular space] <-> S-4-Hydroxywarfarin Glucuronate [periplasm]

1019. Glucuronate transport in via proton symport S-4-Hydroxywarfarin Glucuronate, periplasmatic
   S-4-Hydroxywarfarin Glucuronate [periplasm] + proton [periplasm] -> S-4-Hydroxywarfarin Glucuronate [cytosol] + proton [cytosol]

1020. beta-glucuronidase reaction product export S-4-Hydroxywarfarin, periplasmatic
   S-4-Hydroxywarfarin [cytosol] -> S-4-Hydroxywarfarin [periplasm]

1021. S-4-Hydroxywarfarin diffusion extracellular to periplasm
   S-4-Hydroxywarfarin [extracellular space] <-> S-4-Hydroxywarfarin [periplasm]

1022. S-6-Hydroxywarfarin Glucuronate diffusion extracellular to periplasm
   S-6-Hydroxywarfarin Glucuronate [extracellular space] <-> S-6-Hydroxywarfarin Glucuronate [periplasm]

1023. Glucuronate transport in via proton symport S-6-Hydroxywarfarin Glucuronate, periplasmatic
   S-6-Hydroxywarfarin Glucuronate [periplasm] + proton [periplasm] -> S-6-Hydroxywarfarin Glucuronate [cytosol] + proton [cytosol]

1024. beta-glucuronidase reaction product export S-6-Hydroxywarfarin, periplasmatic
   S-6-Hydroxywarfarin [cytosol] -> S-6-Hydroxywarfarin [periplasm]

1025. S-6-Hydroxywarfarin diffusion extracellular to periplasm
   S-6-Hydroxywarfarin [extracellular space] <-> S-6-Hydroxywarfarin [periplasm]

1026. D-Tagaturonate diffusion extracellular to periplasm
   D-Tagaturonate [extracellular space] <-> D-Tagaturonate [periplasm]

1027. D-Tagaturonate transport via ABC system, periplasmatic
   ATP [cytosol] + Water [cytosol] + D-Tagaturonate [periplasm] -> ADP [cytosol] + proton [cytosol] + hydrogenphosphate [cytosol] + D-Tagaturonate [cytosol]

1028. N-(2-Methyl-3-Chlorophenyl)-Anthranilic Acid diffusion extracellular to periplasm
   N-(2-Methyl-3-Chlorophenyl)-Anthranilic Acid [extracellular space] <-> N-(2-Methyl-3-Chlorophenyl)-Anthranilic Acid [periplasm]

1029. Glucuronate transport in via proton symport N-(2-Methyl-3-Chlorophenyl)-Anthranilic Acid, periplasmatic
   proton [periplasm] + N-(2-Methyl-3-Chlorophenyl)-Anthranilic Acid [periplasm] -> proton [cytosol] + N-(2-Methyl-3-Chlorophenyl)-Anthranilic Acid [cytosol]

1030. Taurine diffusion extracellular to periplasm
   Taurine [extracellular space] <-> Taurine [periplasm]

1031. taurine transport via ABC system, periplasmatic, EC 3.6.3.36
   ATP [cytosol] + Water [cytosol] + Taurine [periplasm] -> ADP [cytosol] + proton [cytosol] + hydrogenphosphate [cytosol] + Taurine [cytosol]

1032. Taurocholate diffusion extracellular to periplasm
   taurocholate [extracellular space] <-> taurocholate [periplasm]

1033. taurochenodeoxycholate diffusion extracellular to periplasm
   taurochenodeoxycholate [extracellular space] <-> taurochenodeoxycholate [periplasm]

1034. Taurodeoxycholic acid diffusion extracellular to periplasm
   Taurodeoxycholic acid [extracellular space] <-> Taurodeoxycholic acid [periplasm]

1035. Troglitazone Glucuronide diffusion extracellular to periplasm
   Troglitazone Glucuronide [extracellular space] <-> Troglitazone Glucuronide [periplasm]

1036. Glucuronate transport in via proton symport Troglitazone Glucuronide, periplasmatic
   proton [periplasm] + Troglitazone Glucuronide [periplasm] -> proton [cytosol] + Troglitazone Glucuronide [cytosol]

1037. beta-glucuronidase reaction product export Troglitazone, periplasmatic
   Troglitazone [cytosol] -> Troglitazone [periplasm]

1038. Troglitazone diffusion extracellular to periplasm
   Troglitazone [extracellular space] <-> Troglitazone [periplasm]

1039. Tetrahydrofolate secretion, periplasmatic
   5,6,7,8-Tetrahydrofolate [cytosol] -> 5,6,7,8-Tetrahydrofolate [periplasm]

1040. 5,6,7,8-Tetrahydrofolate diffusion extracellular to periplasm
   5,6,7,8-Tetrahydrofolate [extracellular space] <-> 5,6,7,8-Tetrahydrofolate [periplasm]

1041. Thiamin diffusion extracellular to periplasm
   Thiamin [extracellular space] <-> Thiamin [periplasm]

1042. thiamine transport via ABC system, periplasmatic
   ATP [cytosol] + Water [cytosol] + Thiamin [periplasm] -> ADP [cytosol] + proton [cytosol] + hydrogenphosphate [cytosol] + Thiamin [cytosol]

1043. Thiamine export via diffusion, periplasmatic
   Thiamin [cytosol] -> Thiamin [periplasm]

1044. L-threonine diffusion extracellular to periplasm
   L-threonine [extracellular space] <-> L-threonine [periplasm]

1045. L-threonine reversible transport via proton symport, periplasmatic
   proton [periplasm] + L-threonine [periplasm] <-> proton [cytosol] + L-threonine [cytosol]

1046. beta-glucuronidase reaction product export thiomethyl-sulphoxide-conjugate-acetaminophen, periplasmatic
   thiomethyl-sulphoxide-conjugate-acetaminophen [cytosol] -> thiomethyl-sulphoxide-conjugate-acetaminophen [periplasm]

1047. thiomethyl-sulphoxide-conjugate-acetaminophen diffusion extracellular to periplasm
   thiomethyl-sulphoxide-conjugate-acetaminophen [extracellular space] <-> thiomethyl-sulphoxide-conjugate-acetaminophen [periplasm]

1048. Thymidine diffusion extracellular to periplasm
   Thymidine [extracellular space] <-> Thymidine [periplasm]

1049. Thymidine Transport in via Proton Symport Reversible, periplasmatic
   proton [periplasm] + Thymidine [periplasm] <-> proton [cytosol] + Thymidine [cytosol]

1050. Thymidine Transport in via Sodium Symport, periplasmatic
   Sodium [periplasm] + Thymidine [periplasm] -> Sodium [cytosol] + Thymidine [cytosol]

1051. beta-glucuronidase reaction product export Tolfenamic Acid 1A, periplasmatic
   Tolfenamic Acid 1A [cytosol] -> Tolfenamic Acid 1A [periplasm]

1052. Tolfenamic Acid 1A diffusion extracellular to periplasm
   Tolfenamic Acid 1A [extracellular space] <-> Tolfenamic Acid 1A [periplasm]

1053. beta-glucuronidase reaction product export Tolfenamic Acid 1B, periplasmatic
   Tolfenamic Acid 1B [cytosol] -> Tolfenamic Acid 1B [periplasm]

1054. Tolfenamic Acid 1B diffusion extracellular to periplasm
   Tolfenamic Acid 1B [extracellular space] <-> Tolfenamic Acid 1B [periplasm]

1055. beta-glucuronidase reaction product export Tolfenamic Acid 1X, periplasmatic
   Tolfenamic Acid 1X [cytosol] -> Tolfenamic Acid 1X [periplasm]

1056. Tolfenamic Acid 1X diffusion extracellular to periplasm
   Tolfenamic Acid 1X [extracellular space] <-> Tolfenamic Acid 1X [periplasm]

1057. beta-glucuronidase reaction product export Tolfenamic Acid 2A, periplasmatic
   Tolfenamic Acid 2A [cytosol] -> Tolfenamic Acid 2A [periplasm]

1058. Tolfenamic Acid 2A diffusion extracellular to periplasm
   Tolfenamic Acid 2A [extracellular space] <-> Tolfenamic Acid 2A [periplasm]

1059. beta-glucuronidase reaction product export Tolfenamic Acid 2, periplasmatic
   Tolfenamic Acid 2 [cytosol] -> Tolfenamic Acid 2 [periplasm]

1060. Tolfenamic Acid 2 diffusion extracellular to periplasm
   Tolfenamic Acid 2 [extracellular space] <-> Tolfenamic Acid 2 [periplasm]

1061. beta-glucuronidase reaction product export Tolfenamic Acid 3, periplasmatic
   Tolfenamic Acid 3 [cytosol] -> Tolfenamic Acid 3 [periplasm]

1062. Tolfenamic Acid 3 diffusion extracellular to periplasm
   Tolfenamic Acid 3 [extracellular space] <-> Tolfenamic Acid 3 [periplasm]

1063. beta-glucuronidase reaction product export Tolfenamic Acid 4, periplasmatic
   Tolfenamic Acid 4 [cytosol] -> Tolfenamic Acid 4 [periplasm]

1064. Tolfenamic Acid 4 diffusion extracellular to periplasm
   Tolfenamic Acid 4 [extracellular space] <-> Tolfenamic Acid 4 [periplasm]

1065. N-(2-Hydroxymethyl-3-Chlorophenyl)-Anthranilic Acid  diffusion extracellular to periplasm
   N-(2-Hydroxymethyl-3-Chlorophenyl)-Anthranilic Acid [extracellular space] <-> N-(2-Hydroxymethyl-3-Chlorophenyl)-Anthranilic Acid [periplasm]

1066. Glucuronate transport in via proton symport N-(2-Hydroxymethyl-3-Chlorophenyl)-Anthranilic Acid, periplasmatic
   proton [periplasm] + N-(2-Hydroxymethyl-3-Chlorophenyl)-Anthranilic Acid [periplasm] -> proton [cytosol] + N-(2-Hydroxymethyl-3-Chlorophenyl)-Anthranilic Acid [cytosol]

1067. N-(2-Hydroxymethyl-3-Chloro-4-Hydroxyphenyl)-Anthranilic Acid  diffusion extracellular to periplasm
   N-(2-Hydroxymethyl-3-Chloro-4-Hydroxyphenyl)-Anthranilic Acid [extracellular space] <-> N-(2-Hydroxymethyl-3-Chloro-4-Hydroxyphenyl)-Anthranilic Acid [periplasm]

1068. Glucuronate transport in via proton symport N-(2-Hydroxymethyl-3-Chloro-4-Hydroxyphenyl)-Anthranilic Acid, periplasmatic
   proton [periplasm] + N-(2-Hydroxymethyl-3-Chloro-4-Hydroxyphenyl)-Anthranilic Acid [periplasm] -> proton [cytosol] + N-(2-Hydroxymethyl-3-Chloro-4-Hydroxyphenyl)-Anthranilic Acid [cytosol]

1069. N-(2-Formyl-3-Chlorophenyl) Anthranilic Acid  diffusion extracellular to periplasm
   N-(2-Formyl-3-Chlorophenyl) Anthranilic Acid [extracellular space] <-> N-(2-Formyl-3-Chlorophenyl) Anthranilic Acid [periplasm]

1070. Glucuronate transport in via proton symport N-(2-Formyl-3-Chlorophenyl) Anthranilic Acid, periplasmatic
   proton [periplasm] + N-(2-Formyl-3-Chlorophenyl) Anthranilic Acid [periplasm] -> proton [cytosol] + N-(2-Formyl-3-Chlorophenyl) Anthranilic Acid [cytosol]

1071. Tolfenamic Acid M4A diffusion extracellular to periplasm
   Tolfenamic Acid M4A [extracellular space] <-> Tolfenamic Acid M4A [periplasm]

1072. Glucuronate transport in via proton symport Tolfenamic Acid M4A, periplasmatic
   proton [periplasm] + Tolfenamic Acid M4A [periplasm] -> proton [cytosol] + Tolfenamic Acid M4A [cytosol]

1073. N-(2-Methyl-3- Chloro-4-Hydroxyphenyl)-Anthranilic Acid  diffusion extracellular to periplasm
   N-(2-Methyl-3- Chloro-4-Hydroxyphenyl)-Anthranilic Acid [extracellular space] <-> N-(2-Methyl-3- Chloro-4-Hydroxyphenyl)-Anthranilic Acid [periplasm]

1074. Glucuronate transport in via proton symport N-(2-Methyl-3- Chloro-4-Hydroxyphenyl)-Anthranilic Acid, periplasmatic
   proton [periplasm] + N-(2-Methyl-3- Chloro-4-Hydroxyphenyl)-Anthranilic Acid [periplasm] -> proton [cytosol] + N-(2-Methyl-3- Chloro-4-Hydroxyphenyl)-Anthranilic Acid [cytosol]

1075. Tolfenamic Acid M5A diffusion extracellular to periplasm
   Tolfenamic Acid M5A [extracellular space] <-> Tolfenamic Acid M5A [periplasm]

1076. Glucuronate transport in via proton symport Tolfenamic Acid M5A, periplasmatic
   proton [periplasm] + Tolfenamic Acid M5A [periplasm] -> proton [cytosol] + Tolfenamic Acid M5A [cytosol]

1077. Tolfenamic Acid M5B diffusion extracellular to periplasm
   Tolfenamic Acid M5B [extracellular space] <-> Tolfenamic Acid M5B [periplasm]

1078. Glucuronate transport in via proton symport Tolfenamic Acid M5B, periplasmatic
   proton [periplasm] + Tolfenamic Acid M5B [periplasm] -> proton [cytosol] + Tolfenamic Acid M5B [cytosol]

1079. N-(2-Methyl-3-Chloro-5-Hydroxyphenyl)-Anthranilic Acid  diffusion extracellular to periplasm
   N-(2-Methyl-3-Chloro-5-Hydroxyphenyl)-Anthranilic Acid [extracellular space] <-> N-(2-Methyl-3-Chloro-5-Hydroxyphenyl)-Anthranilic Acid [periplasm]

1080. Glucuronate transport in via proton symport N-(2-Methyl-3-Chloro-5-Hydroxyphenyl)-Anthranilic Acid, periplasmatic
   proton [periplasm] + N-(2-Methyl-3-Chloro-5-Hydroxyphenyl)-Anthranilic Acid [periplasm] -> proton [cytosol] + N-(2-Methyl-3-Chloro-5-Hydroxyphenyl)-Anthranilic Acid [cytosol]

1081. beta-glucuronidase reaction product export N-(2-Methyl-3-Chloro-5-Hydroxyphenyl)-Anthranilic Acid, periplasmatic
   N-(2-Methyl-3-Chloro-5-Hydroxyphenyl)-Anthranilic Acid [cytosol] -> N-(2-Methyl-3-Chloro-5-Hydroxyphenyl)-Anthranilic Acid [periplasm]

1082. N-(2-Carboxy-3-Chlorophenyl)-Anthranilic Acid  diffusion extracellular to periplasm
   N-(2-Carboxy-3-Chlorophenyl)-Anthranilic Acid [extracellular space] <-> N-(2-Carboxy-3-Chlorophenyl)-Anthranilic Acid [periplasm]

1083. Glucuronate transport in via proton symport N-(2-Carboxy-3-Chlorophenyl)-Anthranilic Acid, periplasmatic
   proton [periplasm] + N-(2-Carboxy-3-Chlorophenyl)-Anthranilic Acid [periplasm] -> proton [cytosol] + N-(2-Carboxy-3-Chlorophenyl)-Anthranilic Acid [cytosol]

1084. N-(2-Methyl-3-Chloro-4-Metoxyphenyl)-Anthranilic Acid  diffusion extracellular to periplasm
   N-(2-Methyl-3-Chloro-4-Metoxyphenyl)-Anthranilic Acid [extracellular space] <-> N-(2-Methyl-3-Chloro-4-Metoxyphenyl)-Anthranilic Acid [periplasm]

1085. Glucuronate transport in via proton symport N-(2-Methyl-3-Chloro-4-Metoxyphenyl)-Anthranilic Acid, periplasmatic
   proton [periplasm] + N-(2-Methyl-3-Chloro-4-Metoxyphenyl)-Anthranilic Acid [periplasm] -> proton [cytosol] + N-(2-Methyl-3-Chloro-4-Metoxyphenyl)-Anthranilic Acid [cytosol]

1086. beta-glucuronidase reaction product export Tolfenamic Acid, periplasmatic
   Tolfenamic Acid [cytosol] -> Tolfenamic Acid [periplasm]

1087. Tolfenamic Acid diffusion extracellular to periplasm
   Tolfenamic Acid [extracellular space] <-> Tolfenamic Acid [periplasm]

1088. Telmisartan Glucuronide diffusion extracellular to periplasm
   Telmisartan Glucuronide [extracellular space] <-> Telmisartan Glucuronide [periplasm]

1089. Glucuronate transport in via proton symport Telmisartan Glucuronide, periplasmatic
   proton [periplasm] + Telmisartan Glucuronide [periplasm] -> proton [cytosol] + Telmisartan Glucuronide [cytosol]

1090. beta-glucuronidase reaction product export Telmisartan, periplasmatic
   Telmisartan [cytosol] -> Telmisartan [periplasm]

1091. Telmisartan diffusion extracellular to periplasm
   Telmisartan [extracellular space] <-> Telmisartan [periplasm]

1092. beta-glucuronidase reaction product export thiomethyl-conjugate-acetaminophen, periplasmatic
   thiomethyl-conjugate-acetaminophen [cytosol] -> thiomethyl-conjugate-acetaminophen [periplasm]

1093. thiomethyl-conjugate-acetaminophen diffusion extracellular to periplasm
   thiomethyl-conjugate-acetaminophen [extracellular space] <-> thiomethyl-conjugate-acetaminophen [periplasm]

1094. Trimethylamine N-oxide diffusion extracellular to periplasm
   Trimethylamine N-oxide [extracellular space] <-> Trimethylamine N-oxide [periplasm]

1095. trimethylamine diffusion extracellular to periplasm
   trimethylamine [extracellular space] <-> trimethylamine [periplasm]

1096. Tolcapone N-Acetyl Amino Glucuronide diffusion extracellular to periplasm
   Tolcapone N-Acetyl Amino Glucuronide [extracellular space] <-> Tolcapone N-Acetyl Amino Glucuronide [periplasm]

1097. Glucuronate transport in via proton symport Tolcapone N-Acetyl Amino Glucuronide, periplasmatic
   proton [periplasm] + Tolcapone N-Acetyl Amino Glucuronide [periplasm] -> proton [cytosol] + Tolcapone N-Acetyl Amino Glucuronide [cytosol]

1098. beta-glucuronidase reaction product export Tolcapone N-Acetyl Amino Metabolite, periplasmatic
   Tolcapone N-Acetyl Amino Metabolite [cytosol] -> Tolcapone N-Acetyl Amino Metabolite [periplasm]

1099. Tolcapone N-Acetyl Amino Metabolite diffusion extracellular to periplasm
   Tolcapone N-Acetyl Amino Metabolite [extracellular space] <-> Tolcapone N-Acetyl Amino Metabolite [periplasm]

1100. Tolcapone Amine Glucuronide diffusion extracellular to periplasm
   Tolcapone Amine Glucuronide [extracellular space] <-> Tolcapone Amine Glucuronide [periplasm]

1101. Glucuronate transport in via proton symport Tolcapone Amine Glucuronide, periplasmatic
   proton [periplasm] + Tolcapone Amine Glucuronide [periplasm] -> proton [cytosol] + Tolcapone Amine Glucuronide [cytosol]

1102. beta-glucuronidase reaction product export Tolcapone Amine Derivative, periplasmatic
   Tolcapone Amine Derivative [cytosol] -> Tolcapone Amine Derivative [periplasm]

1103. Tolcapone Amine Derivative diffusion extracellular to periplasm
   Tolcapone Amine Derivative [extracellular space] <-> Tolcapone Amine Derivative [periplasm]

1104. Tolcapone 3-Beta-D-Glucuronide diffusion extracellular to periplasm
   Tolcapone 3-Beta-D-Glucuronide [extracellular space] <-> Tolcapone 3-Beta-D-Glucuronide [periplasm]

1105. Glucuronate transport in via proton symport Tolcapone 3-Beta-D-Glucuronide, periplasmatic
   proton [periplasm] + Tolcapone 3-Beta-D-Glucuronide [periplasm] -> proton [cytosol] + Tolcapone 3-Beta-D-Glucuronide [cytosol]

1106. beta-glucuronidase reaction product export Tolcapone?Ñ?è, periplasmatic
   Tolcapone [cytosol] -> Tolcapone [periplasm]

1107. Tolcapone?Ñ?è diffusion extracellular to periplasm
   Tolcapone [extracellular space] <-> Tolcapone [periplasm]

1108. beta-glucuronidase reaction product export Tempol Hydroxylamine, periplasmatic
   Tempol Hydroxylamine [cytosol] -> Tempol Hydroxylamine [periplasm]

1109. Tempol Hydroxylamine diffusion extracellular to periplasm
   Tempol Hydroxylamine [extracellular space] <-> Tempol Hydroxylamine [periplasm]

1110. Tempol 1-O-Glucuronide And 4-O-Glucoside diffusion extracellular to periplasm
   Tempol 1-O-Glucuronide And 4-O-Glucoside [extracellular space] <-> Tempol 1-O-Glucuronide And 4-O-Glucoside [periplasm]

1111. Glucuronate transport in via proton symport Tempol 1-O-Glucuronide And 4-O-Glucoside, periplasmatic
   proton [periplasm] + Tempol 1-O-Glucuronide And 4-O-Glucoside [periplasm] -> proton [cytosol] + Tempol 1-O-Glucuronide And 4-O-Glucoside [cytosol]

1112. Tempol 4-O-Glucuronide diffusion extracellular to periplasm
   Tempol 4-O-Glucuronide [extracellular space] <-> Tempol 4-O-Glucuronide [periplasm]

1113. Glucuronate transport in via proton symport Tempol 4-O-Glucuronide, periplasmatic
   proton [periplasm] + Tempol 4-O-Glucuronide [periplasm] -> proton [cytosol] + Tempol 4-O-Glucuronide [cytosol]

1114. beta-glucuronidase reaction product export Tempol 4-O-Glucoside, periplasmatic
   Tempol 4-O-Glucoside [cytosol] -> Tempol 4-O-Glucoside [periplasm]

1115. Tempol 4-O-Glucoside diffusion extracellular to periplasm
   Tempol 4-O-Glucoside [extracellular space] <-> Tempol 4-O-Glucoside [periplasm]

1116. Trehalose diffusion extracellular to periplasm
   Trehalose [extracellular space] <-> Trehalose [periplasm]

1117. trehalose transport via PEP:Pyr PTS, periplasmatic, EC 2.7.1.69
   Phosphoenolpyruvate [cytosol] + Trehalose [periplasm] -> Pyruvate [cytosol] + alpha,alpha-Trehalose 6-phosphate [cytosol]

1118. L-tryptophan diffusion extracellular to periplasm
   L-tryptophan [extracellular space] <-> L-tryptophan [periplasm]

1119. L-tryptophan reversible transport via proton symport, periplasmatic
   proton [periplasm] + L-tryptophan [periplasm] <-> proton [cytosol] + L-tryptophan [cytosol]

1120. thiomethyl-sulphoxide-acetaminophen-glucuronide diffusion extracellular to periplasm
   thiomethyl-sulphoxide-acetaminophen-glucuronide [extracellular space] <-> thiomethyl-sulphoxide-acetaminophen-glucuronide [periplasm]

1121. Glucuronate transport in via proton symport thiomethyl-sulphoxide-acetaminophen-glucuronide, periplasmatic
   proton [periplasm] + thiomethyl-sulphoxide-acetaminophen-glucuronide [periplasm] -> proton [cytosol] + thiomethyl-sulphoxide-acetaminophen-glucuronide [cytosol]

1122. thiosulfate(2-) diffusion extracellular to periplasm
   thiosulfate(2-) [extracellular space] <-> thiosulfate(2-) [periplasm]

1123. thiosulfate transport via ABC system, periplasmatic, EC 3.6.3.25
   ATP [cytosol] + Water [cytosol] + thiosulfate(2-) [periplasm] -> ADP [cytosol] + proton [cytosol] + hydrogenphosphate [cytosol] + thiosulfate(2-) [cytosol]

1124. tetradecanoate (n-C14:0) diffusion extracellular to periplasm
   tetradecanoate (n-C14:0) [extracellular space] <-> tetradecanoate (n-C14:0) [periplasm]

1125. Tetradecanoate transport via proton symport, periplasmatic
   proton [periplasm] + tetradecanoate (n-C14:0) [periplasm] -> proton [cytosol] + tetradecanoate (n-C14:0) [cytosol]

1126. L-tyrosine diffusion extracellular to periplasm
   L-tyrosine [extracellular space] <-> L-tyrosine [periplasm]

1127. L-tyrosine reversible transport via proton symport, periplasmatic
   proton [periplasm] + L-tyrosine [periplasm] <-> proton [cytosol] + L-tyrosine [cytosol]

1128. uracil diffusion extracellular to periplasm
   uracil [extracellular space] <-> uracil [periplasm]

1129. uracil transport in via proton symport, periplasmatic
   proton [periplasm] + uracil [periplasm] -> proton [cytosol] + uracil [cytosol]

1130. Uridine diffusion extracellular to periplasm
   Uridine [extracellular space] <-> Uridine [periplasm]

1131. Uridine Transport in via Proton Symport Reversible, periplasmatic
   proton [periplasm] + Uridine [periplasm] <-> proton [cytosol] + Uridine [cytosol]

1132. Uridine Transport in via Sodium Symport, periplasmatic
   Sodium [periplasm] + Uridine [periplasm] -> Sodium [cytosol] + Uridine [cytosol]

1133. L-valine diffusion extracellular to periplasm
   L-valine [extracellular space] <-> L-valine [periplasm]

1134. L-valine transport via ABC system, periplasmatic
   ATP [cytosol] + Water [cytosol] + L-valine [periplasm] -> ADP [cytosol] + proton [cytosol] + hydrogenphosphate [cytosol] + L-valine [cytosol]

1135. L-valine reversible transport via proton symport, periplasmatic
   proton [periplasm] + L-valine [periplasm] <-> proton [cytosol] + L-valine [cytosol]

1136. Xanthine diffusion extracellular to periplasm
   Xanthine [extracellular space] <-> Xanthine [periplasm]

1137. xanthine transport in via proton symport, periplasmatic
   proton [periplasm] + Xanthine [periplasm] -> proton [cytosol] + Xanthine [cytosol]

1138. xanthosine diffusion extracellular to periplasm
   xanthosine [extracellular space] <-> xanthosine [periplasm]

1139. Xanthosine transport via proton symport (periplasm), periplasmatic
   proton [periplasm] + xanthosine [periplasm] <-> proton [cytosol] + xanthosine [cytosol]

1140. aldehydo-D-xylose diffusion extracellular to periplasm
   aldehydo-D-xylose [extracellular space] <-> aldehydo-D-xylose [periplasm]

1141. D-xylose transport via ABC system, periplasmatic
   ATP [cytosol] + Water [cytosol] + aldehydo-D-xylose [periplasm] -> ADP [cytosol] + proton [cytosol] + hydrogenphosphate [cytosol] + aldehydo-D-xylose [cytosol]

1142. D-Xylose Reversible Transport, periplasmatic
   aldehydo-D-xylose [periplasm] <-> aldehydo-D-xylose [cytosol]

1143. Zinc diffusion extracellular to periplasm
   Zinc [extracellular space] <-> Zinc [periplasm]

1144. zinc transport via ABC system, periplasmatic, EC 3.6.3.5
   ATP [cytosol] + Water [cytosol] + Zinc [periplasm] -> ADP [cytosol] + proton [cytosol] + hydrogenphosphate [cytosol] + Zinc [cytosol]

Subsystem: Transport, periplasmatic